A KEGG organism pathway
Organism: Campylobacter coli RM5611 (Prokaryotes > Bacteria > Campylobacterota > Campylobacter)
Derived from the reference map by orthology, which does not show that the pathway is active here.

[Reactions]
* 1-Acyl-sn-glycerol 3-phosphate => Phosphatidate. Phosphatidate + CoA <=> 1-Acyl-sn-glycerol 3-phosphate + Acyl-CoA (R02241, EC 2.3.1.51). Catalysed by 1-acyl-sn-glycerol-3-phosphate acyltransferase: YSU_06270.
* Acyl phosphate + sn-Glycerol 3-phosphate => 1-Acyl-sn-glycerol 3-phosphate. Acyl phosphate + sn-Glycerol 3-phosphate <=> 1-Acyl-sn-glycerol 3-phosphate + Orthophosphate (R12241, EC 2.3.1.275). Catalysed by acyl phosphate:glycerol-3-phosphate acyltransferase: YSU_07095.
* 1,2-Diacyl-sn-glycerol => Phosphatidate. ATP + 1,2-Diacyl-sn-glycerol <=> ADP + Phosphatidate (R02240, EC 2.7.1.107). Catalysed by diacylglycerol kinase (ATP): YSU_07650.
* Glycerol <=> D-Glyceraldehyde. Glycerol + NADP+ <=> D-Glyceraldehyde + NADPH + H+ (R01041, EC 1.1.1.2). Catalysed by alcohol dehydrogenase (NADP+): YSU_01175.
* Acyl-[acyl-carrier protein] => Acyl phosphate. Acyl-[acyl-carrier protein] + Orthophosphate <=> Acyl phosphate + Acyl-carrier protein (R12240, EC 2.3.1.274). Catalysed by phosphate acyltransferase: YSU_07235.

This pathway is Glycerolipid metabolism - Campylobacter coli RM5611.
KEGG pathway ccoi00561
Class: Metabolism > Lipid metabolism
